Glyoxylate and dicarboxylate metabolism in an organism or community that the file does not name
Subsystem of SRR9219865.asm1 (Gibbons-Lab/2021_microbiome_course_data), a genome-scale metabolic model of an organism or community that the file does not name. It holds 5 reactions and 12 genes.
The model file names no subsystems; reactions are grouped by the subsystem or pathway that their identifiers have in BiGG, VMH, KEGG or MetaCyc, so a group may be only a fragment of its pathway.

- 4 Hydroxy 2 oxoglutarate ⇌ Glyoxylate + Pyruvate in the cytosol. 2-dehydro-3-deoxy-phosphogluconate aldolase (EC 4.1.3.16, 4.1.3.42), encoded by k141_1013_1 or k141_1193_16 or k141_590_159.
- Glyoxylate + H2O + NAD+ → 2 H+ + NADH + Oxalate in the cytosol. Glyoxylate oxidase, encoded by k141_1543_52.
- Glycolate + O2 → Glyoxylate + Hydrogen peroxide in the cytosol. Glycolate oxidase (EC 1.1.3.15), encoded by k141_279_45 or (k141_279_43 and k141_279_44) or (k141_279_43 and k141_279_44 and k141_279_45).
- (R)-3-Hydroxybutyryl-CoA ⇌ Crotonoyl-CoA + H2O in the cytosol. (3R)-3-Hydroxybutanoyl-CoA hydro-lyase (EC 4.2.1.55), encoded by k141_1599_33 or k141_1599_34 or k141_1599_75.
- 2-Hydroxy-3-oxopropanoate + H+ + NADPH → (R)-Glycerate + NADP+ in the cytosol. Tartronate semialdehyde reductase (NADP), encoded by k141_1284_27 or k141_1447_5.

Genes: k141_1013_1, k141_1193_16, k141_590_159, k141_1543_52, k141_279_45, k141_279_43, k141_279_44, k141_1599_33, k141_1599_34, k141_1599_75, k141_1284_27, k141_1447_5